Transport in an organism or community that the file does not name (part 43 of 78)
Subsystem of HepG2_ecModel_batch (SysBioChalmers/EnzymeConstrained_humanModels), a genome-scale metabolic model of an organism or community that the file does not name. It holds 16366 reactions and 2061 genes.
The model file names no subsystems; reactions are grouped by the subsystem or pathway that their identifiers have in BiGG, VMH, KEGG or MetaCyc, so a group may be only a fragment of its pathway.

reaction | equation | compartment | EC | gene rule | PMID
HMR_6916No133: (No133) | pmet_HMR_6916 [mitochondria] + 1.25125e-05 prot_Q86XP3 [extracellular] => ATP [mitochondria] + 4 H+ [mitochondria] + H2O [mitochondria] | several | - | - | -
draw_prot_Q86Y07 | 58.1398 prot_pool [peroxisome] => prot_Q86Y07 [extracellular] | several | - | VRK2 | -
HMR_9577No10: (No10) | pmet_HMR_9577 [cytosol] + 1.73611 prot_Q86Y07 [extracellular] => ADP [cytosol] + phosphoprotein [cytosol] | several | - | - | -
draw_prot_Q86Y39 | 14.8519 prot_pool [peroxisome] => prot_Q86Y39 [extracellular] | several | - | NDUFA11 | -
HMR_6921No32: (No32) | pmet_HMR_6921 [mitochondria] + 2.37417e-07 prot_Q86Y39 [extracellular] => 4 H+ [cytosol] + NAD+ [mitochondria] + ubiquinol [mitochondria] | several | - | - | -
draw_prot_Q86Y97 | 52.1128 prot_pool [peroxisome] => prot_Q86Y97 [extracellular] | several | - | KMT5C | -
HMR_6975No10: (No10) | pmet_HMR_6975 [cytosol] + 0.0455373 prot_Q86Y97 [extracellular] => N6-methyl-L-lysine [cytosol] + SAH [cytosol] | several | - | - | -
HMR_6976No10: (No10) | 0.0455373 prot_Q86Y97 [extracellular] + pmet_HMR_6976 [cytosol] => N6,N6-dimethyl-L-lysine [cytosol] + SAH [cytosol] | several | - | - | -
HMR_6977No10: (No10) | 0.0455373 prot_Q86Y97 [extracellular] + pmet_HMR_6977 [cytosol] => N6,N6,N6-trimethyl-L-lysine [cytosol] + SAH [cytosol] | several | - | - | -
HMR_8025No12: (No12) | 0.0455373 prot_Q86Y97 [extracellular] + pmet_HMR_8025 [nucleus] => histone-N6-methyl-L-lysine [nucleus] + SAH [nucleus] | several | - | - | -
HMR_8026No12: (No12) | 0.0455373 prot_Q86Y97 [extracellular] + pmet_HMR_8026 [nucleus] => N6,N6-dimethyl-L-lysine [nucleus] + SAH [nucleus] | several | - | - | -
HMR_8027No12: (No12) | 0.0455373 prot_Q86Y97 [extracellular] + pmet_HMR_8027 [nucleus] => N6,N6,N6-trimethyl-L-lysine [nucleus] + SAH [nucleus] | several | - | - | -
draw_prot_Q86YH6 | 44.1283 prot_pool [peroxisome] => prot_Q86YH6 [extracellular] | several | - | PDSS2 | -
HMR_6901No2: (No2) | pmet_HMR_6901 [cytosol] + 2.41546e-05 prot_Q86YH6 [extracellular] => all-trans-decaprenyl-diphosphate [cytosol] + 7 PPi [cytosol] | several | - | - | -
draw_prot_Q86YN1 | 27.0304 prot_pool [peroxisome] => prot_Q86YN1 [extracellular] | several | - | DOLPP1 [unknown_615] | -
HMR_7256No1: (No1) | dolichyl-diphosphate [cytosol] + H2O [cytosol] + 1.15741e-06 prot_Q86YN1 [extracellular] => dolichyl-phosphate [cytosol] + Pi [cytosol] | several | - | - | -
draw_prot_Q86Z02 | 130.842 prot_pool [peroxisome] => prot_Q86Z02 [extracellular] | several | - | HIPK1 [unknown_616] | -
HMR_9577No198: (No198) | pmet_HMR_9577 [cytosol] + 1.73611 prot_Q86Z02 [extracellular] => ADP [cytosol] + phosphoprotein [cytosol] | several | - | - | -
draw_prot_Q8IUC8 | 64.05 prot_pool [peroxisome] => prot_Q8IUC8 [extracellular] | several | - | GALNT13 | -
HMR_7436No3: (No3) | pmet_HMR_7436 [Golgi apparatus] + 8.00512e-05 prot_Q8IUC8 [extracellular] => Tn-antigen [Golgi apparatus] + UDP [Golgi apparatus] | several | - | - | -
draw_prot_Q8IUH4 | 70.86 prot_pool [peroxisome] => prot_Q8IUH4 [extracellular] | several | - | ZDHHC13 | -
HMR_1088No38: (No38) | pmet_HMR_1088 [cytosol] + 9.4162e-06 prot_Q8IUH4 [extracellular] => acetyl-CoA [cytosol] + leukotriene E4 [cytosol] | several | - | - | -
HMR_1091No38: (No38) | 9.4162e-06 prot_Q8IUH4 [extracellular] + pmet_HMR_1091 [nucleus] => acetyl-CoA [nucleus] + leukotriene E4 [nucleus] | several | - | - | -
HMR_1088_REVNo38: (reversible) (No38) | 7.21501e-06 prot_Q8IUH4 [extracellular] + pmet_HMR_1088_REV [cytosol] => CoA [cytosol] + N-acetyl-LTE4 [cytosol] | several | - | - | -
HMR_1091_REVNo38: (reversible) (No38) | 7.21501e-06 prot_Q8IUH4 [extracellular] + pmet_HMR_1091_REV [nucleus] => CoA [nucleus] + N-acetyl-LTE4 [nucleus] | several | - | - | -
draw_prot_Q8IUH5 | 72.6391 prot_pool [peroxisome] => prot_Q8IUH5 [extracellular] | several | - | ZDHHC17 | -
HMR_1088No42: (No42) | pmet_HMR_1088 [cytosol] + 9.4162e-06 prot_Q8IUH5 [extracellular] => acetyl-CoA [cytosol] + leukotriene E4 [cytosol] | several | - | - | -
HMR_1091No42: (No42) | 9.4162e-06 prot_Q8IUH5 [extracellular] + pmet_HMR_1091 [nucleus] => acetyl-CoA [nucleus] + leukotriene E4 [nucleus] | several | - | - | -
HMR_1088_REVNo42: (reversible) (No42) | 7.21501e-06 prot_Q8IUH5 [extracellular] + pmet_HMR_1088_REV [cytosol] => CoA [cytosol] + N-acetyl-LTE4 [cytosol] | several | - | - | -
HMR_1091_REVNo42: (reversible) (No42) | 7.21501e-06 prot_Q8IUH5 [extracellular] + pmet_HMR_1091_REV [nucleus] => CoA [nucleus] + N-acetyl-LTE4 [nucleus] | several | - | - | -
draw_prot_Q8IV08 | 54.7049 prot_pool [peroxisome] => prot_Q8IV08 [extracellular] | several | - | PLD3 [unknown_617] | -
HMR_0629No2: (No2) | pmet_HMR_0629 [cytosol] + 0.000298686 prot_Q8IV08 [extracellular] => choline [cytosol] + phosphatidate-LD-PC pool [cytosol] | several | - | - | -
HMR_0642No2: (No2) | 0.000298686 prot_Q8IV08 [extracellular] + pmet_HMR_0642 [cytosol] => ethanolamine [cytosol] + phosphatidate-LD-PE pool [cytosol] | several | - | - | -
HMR_0660No2: (No2) | 0.000298686 prot_Q8IV08 [extracellular] + pmet_HMR_0660 [cytosol] => phosphatidate-LD-PS pool [cytosol] + serine [cytosol] | several | - | - | -
HMR_8523No2: (No2) | 0.000298686 prot_Q8IV08 [extracellular] + pmet_HMR_8523 [Golgi apparatus] => choline [Golgi apparatus] + phosphatidate-LD-PC pool [Golgi apparatus] | several | - | - | -
HMR_8525No2: (No2) | 0.000298686 prot_Q8IV08 [extracellular] + pmet_HMR_8525 [endoplasmic reticulum] => choline [endoplasmic reticulum] + phosphatidate-LD-PC pool [endoplasmic reticulum] | several | - | - | -
draw_prot_Q8IV63 | 52.8808 prot_pool [peroxisome] => prot_Q8IV63 [extracellular] | several | - | VRK3 [unknown_618] | -
HMR_9577No71: (No71) | pmet_HMR_9577 [cytosol] + 2.13675e-06 prot_Q8IV63 [extracellular] => ADP [cytosol] + phosphoprotein [cytosol] | several | - | - | -
draw_prot_Q8IVF5 | 190.101 prot_pool [peroxisome] => prot_Q8IVF5 [extracellular] | several | - | TIAM2 [unknown_619] | -
HMR_0025No8: (No8) | pmet_HMR_0025 [nucleus] + 5.96474e-06 prot_Q8IVF5 [extracellular] => activation-ppara [cytosol] | several | - | - | -
draw_prot_Q8IVH4 | 46.5379 prot_pool [peroxisome] => prot_Q8IVH4 [extracellular] | several | - | MMAA | -
HMR_8615No2: (No2) | pmet_HMR_8615 [mitochondria] + 2.13675e-06 prot_Q8IVH4 [extracellular] => cob(I)alamin [mitochondria] + triphosphate [mitochondria] | several | - | - | -
arm_HMR_8616: (arm) | ATP [mitochondria] + cob(I)alamin [mitochondria] + H+ [cytosol] => pmet_HMR_8616 [mitochondria] | several | - | - | -
HMR_8616No1: (No1) | 9.33393e-07 prot_Q96EY8 [extracellular] + pmet_HMR_8616 [mitochondria] => cobamide-coenzyme [mitochondria] + triphosphate [mitochondria] | several | - | - | -
HMR_8616No2: (No2) | 2.13675e-06 prot_Q8IVH4 [extracellular] + pmet_HMR_8616 [mitochondria] => cobamide-coenzyme [mitochondria] + triphosphate [mitochondria] | several | - | - | -
HMR_8615_REVNo2: (reversible) (No2) | 2.12044e-06 prot_Q8IVH4 [extracellular] + pmet_HMR_8615_REV [mitochondria] => ATP [mitochondria] + cob(II)alamin [mitochondria] + H+ [mitochondria] | several | - | - | -
HMR_8616_REVNo2: (reversible) (No2) | 2.12044e-06 prot_Q8IVH4 [extracellular] + pmet_HMR_8616_REV [mitochondria] => ATP [mitochondria] + cob(I)alamin [mitochondria] + H+ [cytosol] | several | - | - | -
draw_prot_Q8IVH8 | 101.315 prot_pool [peroxisome] => prot_Q8IVH8 [extracellular] | several | - | MAP4K3 [unknown_620] | -
HMR_9577No7: (No7) | pmet_HMR_9577 [cytosol] + 1.73611 prot_Q8IVH8 [extracellular] => ADP [cytosol] + phosphoprotein [cytosol] | several | - | - | -
draw_prot_Q8IVL1 | 268.166 prot_pool [peroxisome] => prot_Q8IVL1 [extracellular] | several | - | NAV2 [unknown_621] | -
HMR_6916No109: (No109) | pmet_HMR_6916 [mitochondria] + 8.16993e-06 prot_Q8IVL1 [extracellular] => ATP [mitochondria] + 4 H+ [mitochondria] + H2O [mitochondria] | several | - | - | -
draw_prot_Q8IVQ6 | 31.3849 prot_pool [peroxisome] => prot_Q8IVQ6 [extracellular] | several | - | ZDHHC21 | -
HMR_1088No36: (No36) | pmet_HMR_1088 [cytosol] + 9.4162e-06 prot_Q8IVQ6 [extracellular] => acetyl-CoA [cytosol] + leukotriene E4 [cytosol] | several | - | - | -
HMR_1091No36: (No36) | 9.4162e-06 prot_Q8IVQ6 [extracellular] + pmet_HMR_1091 [nucleus] => acetyl-CoA [nucleus] + leukotriene E4 [nucleus] | several | - | - | -
HMR_1088_REVNo36: (reversible) (No36) | 7.21501e-06 prot_Q8IVQ6 [extracellular] + pmet_HMR_1088_REV [cytosol] => CoA [cytosol] + N-acetyl-LTE4 [cytosol] | several | - | - | -
HMR_1091_REVNo36: (reversible) (No36) | 7.21501e-06 prot_Q8IVQ6 [extracellular] + pmet_HMR_1091_REV [nucleus] => CoA [nucleus] + N-acetyl-LTE4 [nucleus] | several | - | - | -
draw_prot_Q8IVS2 | 42.9612 prot_pool [peroxisome] => prot_Q8IVS2 [extracellular] | several | - | MCAT | -
HMR_2151No1: (No1) | pmet_HMR_2151 [cytosol] + 2.77778e-06 prot_Q8IVS2 [extracellular] => CoA [cytosol] + malonyl-[ACP] [cytosol] | several | - | - | -
draw_prot_Q8IVS8 | 55.2524 prot_pool [peroxisome] => prot_Q8IVS8 [extracellular] | several | - | GLYCTK [unknown_622] | -
draw_prot_Q8IVW4 | 67.513 prot_pool [peroxisome] => prot_Q8IVW4 [extracellular] | several | - | CDKL3 | -
HMR_9577No2: (No2) | pmet_HMR_9577 [cytosol] + 0.000992063 prot_Q8IVW4 [extracellular] => ADP [cytosol] + phosphoprotein [cytosol] | several | - | - | -
draw_prot_Q8IW41 | 54.22 prot_pool [peroxisome] => prot_Q8IW41 [extracellular] | several | - | MAPKAPK5 | -
HMR_9577No47: (No47) | pmet_HMR_9577 [cytosol] + 1.73611 prot_Q8IW41 [extracellular] => ADP [cytosol] + phosphoprotein [cytosol] | several | - | - | -
draw_prot_Q8IWU2 | 164.899 prot_pool [peroxisome] => prot_Q8IWU2 [extracellular] | several | - | LMTK2 | -
HMR_7617No44: (No44) | pmet_HMR_7617 [cytosol] + 1.73611 prot_Q8IWU2 [extracellular] => tyrosine-phosphate [cytosol] + ADP [cytosol] | several | - | - | -
draw_prot_Q8IWU9 | 56.0561 prot_pool [peroxisome] => prot_Q8IWU9 [extracellular] | several | - | TPH2 | -
HMR_4537No2: (No2) | pmet_HMR_4537 [cytosol] + 4.12746e-05 prot_Q8IWU9 [extracellular] => 4alpha-hydroxytetrahydrobiopterin [cytosol] + 5-hydroxy-L-tryptophan [cytosol] | several | - | - | -
draw_prot_Q8IWW8 | 50.3076 prot_pool [peroxisome] => prot_Q8IWW8 [extracellular] | several | - | ADHFE1 | -
HMR_3905No1: (No1) | pmet_HMR_3905 [cytosol] + 0.00649773 prot_Q8IWW8 [extracellular] => acetaldehyde [cytosol] + H+ [cytosol] + NADH [cytosol] | several | - | - | -
HMR_8502No1: (No1) | 0.00649773 prot_Q8IWW8 [extracellular] + pmet_HMR_8502 [cytosol] => D-lactaldehyde [cytosol] + GSH [cytosol] + NAD+ [cytosol] | several | - | - | -
HMR_8507No1: (No1) | 0.00649773 prot_Q8IWW8 [extracellular] + pmet_HMR_8507 [cytosol] => D-lactaldehyde [cytosol] + H+ [cytosol] + NADH [cytosol] | several | - | - | -
HMR_8508No1: (No1) | 0.00649773 prot_Q8IWW8 [extracellular] + pmet_HMR_8508 [cytosol] => H+ [cytosol] + lactaldehyde [cytosol] + NADH [cytosol] | several | - | - | -
HMR_8530No1: (No1) | 0.00649773 prot_Q8IWW8 [extracellular] + pmet_HMR_8530 [cytosol] => formylglutathione [cytosol] + H+ [cytosol] + NADH [cytosol] | several | - | - | -
HMR_6756No1: (No1) | 0.00649773 prot_Q8IWW8 [extracellular] + pmet_HMR_6756 [cytosol] => 3,4-dihydroxyphenylethyleneglycol [cytosol] + NAD+ [cytosol] | several | - | - | -
HMR_1129No1: (No1) | 0.00649773 prot_Q8IWW8 [extracellular] + pmet_HMR_1129 [cytosol] => 20-oxo-LTB4 [cytosol] + H+ [cytosol] + NADH [cytosol] | several | - | - | -
HMR_1130No1: (No1) | 0.00649773 prot_Q8IWW8 [extracellular] + pmet_HMR_1130 [mitochondria] => 20-oxo-LTB4 [mitochondria] + H+ [mitochondria] + NADH [mitochondria] | several | - | - | -
HMR_1131No1: (No1) | 0.00649773 prot_Q8IWW8 [extracellular] + pmet_HMR_1131 [endoplasmic reticulum] => 20-oxo-LTB4 [endoplasmic reticulum] + H+ [endoplasmic reticulum] + NADH [endoplasmic reticulum] | several | - | - | -
HMR_1288No1: (No1) | 0.00649773 prot_Q8IWW8 [extracellular] + pmet_HMR_1288 [peroxisome] => 20-oxo-LTE4 [peroxisome] + H+ [peroxisome] + NADH [peroxisome] | several | - | - | -
HMR_1684No1: (No1) | 0.00649773 prot_Q8IWW8 [extracellular] + pmet_HMR_1684 [cytosol] => 5beta-cholestane-3alpha,7alpha,26-triol [cytosol] + NAD+ [cytosol] | several | - | - | -
HMR_6631No2: (No2) | 0.00649773 prot_Q8IWW8 [extracellular] + pmet_HMR_6631 [cytosol] => H+ [cytosol] + NADH [cytosol] + retinal [cytosol] | several | - | - | -
HMR_6633No2: (No2) | 0.00649773 prot_Q8IWW8 [extracellular] + pmet_HMR_6633 [endoplasmic reticulum] => H+ [endoplasmic reticulum] + NADH [endoplasmic reticulum] + retinal [endoplasmic reticulum] | several | - | - | -
HMR_7038No1: (No1) | 0.00649773 prot_Q8IWW8 [extracellular] + pmet_HMR_7038 [cytosol] => H2O [cytosol] + NAD+ [cytosol] + trichloroethanol [cytosol] | several | - | - | -
HMR_4202No1: (No1) | 0.00649773 prot_Q8IWW8 [extracellular] + pmet_HMR_4202 [cytosol] => formaldehyde [cytosol] + H+ [cytosol] + NADH [cytosol] | several | - | - | -
HMR_8502_REVNo1: (reversible) (No1) | 0.00649773 prot_Q8IWW8 [extracellular] + pmet_HMR_8502_REV [cytosol] => (R)-S-lactoylglutathione [cytosol] + H+ [cytosol] + NADH [cytosol] | several | - | - | -
HMR_8530_REVNo1: (reversible) (No1) | 0.00649773 prot_Q8IWW8 [extracellular] + pmet_HMR_8530_REV [cytosol] => formaldehyde [cytosol] + GSH [cytosol] + NAD+ [cytosol] | several | - | - | -
HMR_6756_REVNo1: (reversible) (No1) | 0.00649773 prot_Q8IWW8 [extracellular] + pmet_HMR_6756_REV [cytosol] => 3,4-dihydroxymandelaldehyde [cytosol] + H+ [cytosol] + NADH [cytosol] | several | - | - | -
HMR_1129_REVNo1: (reversible) (No1) | 0.00649773 prot_Q8IWW8 [extracellular] + pmet_HMR_1129_REV [cytosol] => 20-OH-LTB4 [cytosol] + NAD+ [cytosol] | several | - | - | -
HMR_1130_REVNo1: (reversible) (No1) | 0.00649773 prot_Q8IWW8 [extracellular] + pmet_HMR_1130_REV [mitochondria] => 20-OH-LTB4 [mitochondria] + NAD+ [mitochondria] | several | - | - | -
HMR_1131_REVNo1: (reversible) (No1) | 0.00649773 prot_Q8IWW8 [extracellular] + pmet_HMR_1131_REV [endoplasmic reticulum] => 20-OH-LTB4 [endoplasmic reticulum] + NAD+ [endoplasmic reticulum] | several | - | - | -
HMR_1684_REVNo1: (reversible) (No1) | 0.00649773 prot_Q8IWW8 [extracellular] + pmet_HMR_1684_REV [cytosol] => 3alpha,7alpha-dihydroxy-5beta-cholestan-26-al [cytosol] + H+ [cytosol] + NADH [cytosol] | several | - | - | -
draw_prot_Q8IX04 | 52.2635 prot_pool [peroxisome] => prot_Q8IX04 [extracellular] | several | - | UEVLD | -
HMR_4281No2: (No2) | pmet_HMR_4281 [peroxisome] + 1.00462e-06 prot_Q8IX04 [extracellular] => L-lactate [peroxisome] + NAD+ [peroxisome] | several | - | - | -
HMR_4388No2: (No2) | 1.00462e-06 prot_Q8IX04 [extracellular] + pmet_HMR_4388 [cytosol] => L-lactate [cytosol] + NAD+ [cytosol] | several | - | - | -
HMR_5351No2: (No2) | 4.62963e-06 prot_Q8IX04 [extracellular] + pmet_HMR_5351 [cytosol] => 2-oxobutyrate [cytosol] + H+ [cytosol] + NADH [cytosol] | several | - | - | -
HMR_6519No2: (No2) | 4.62963e-06 prot_Q8IX04 [extracellular] + pmet_HMR_6519 [cytosol] => H+ [cytosol] + mercaptopyruvate [cytosol] + NADH [cytosol] | several | - | - | -
HMR_8780No2: (No2) | 4.62963e-06 prot_Q8IX04 [extracellular] + pmet_HMR_8780 [cytosol] => H+ [cytosol] + NADH [cytosol] + oxalate [cytosol] | several | - | - | -
HMR_4281_REVNo2: (reversible) (No2) | 4.62963e-06 prot_Q8IX04 [extracellular] + pmet_HMR_4281_REV [peroxisome] => H+ [peroxisome] + NADH [peroxisome] + pyruvate [peroxisome] | several | - | - | -
HMR_4388_REVNo2: (reversible) (No2) | 4.62963e-06 prot_Q8IX04 [extracellular] + pmet_HMR_4388_REV [cytosol] => H+ [cytosol] + NADH [cytosol] + pyruvate [cytosol] | several | - | - | -
HMR_5351_REVNo2: (reversible) (No2) | 1.04154e-06 prot_Q8IX04 [extracellular] + pmet_HMR_5351_REV [cytosol] => 2-hydroxybutyrate [cytosol] + NAD+ [cytosol] | several | - | - | -
HMR_6519_REVNo2: (reversible) (No2) | 1.04154e-06 prot_Q8IX04 [extracellular] + pmet_HMR_6519_REV [cytosol] => 3-mercaptolactate [cytosol] + NAD+ [cytosol] | several | - | - | -
draw_prot_Q8IXJ6 | 43.1818 prot_pool [peroxisome] => prot_Q8IXJ6 [extracellular] | several | - | SIRT2 | -
HMR_5336No1: (No1) | pmet_HMR_5336 [cytosol] + 1.66135e-07 prot_Q8IXJ6 [extracellular] => glutamate [cytosol] + glycine [cytosol] + S-[2-carboxy-1-(1H-imidazol-4-yl)ethyl]-L-cysteine [cytosol] | several | - | - | -
HMR_5339No1: (No1) | 1.66135e-07 prot_Q8IXJ6 [extracellular] + pmet_HMR_5339 [cytosol] => acetate [cytosol] + S-[2-carboxy-1-(1H-imidazol-4-yl)ethyl]-L-cysteine [cytosol] | several | - | - | -
HMR_5340No1: (No1) | 1.66135e-07 prot_Q8IXJ6 [extracellular] + pmet_HMR_5340 [cytosol] => NH4+ [cytosol] + S-[2-carboxy-1-(1H-imidazol-4-yl)ethyl]-3-thiolactate [cytosol] | several | - | - | -
HMR_5336_REVNo1: (reversible) (No1) | 1.66135e-07 prot_Q8IXJ6 [extracellular] + pmet_HMR_5336_REV [cytosol] => 2 H+ [cytosol] + H2O [cytosol] + S-[2-carboxy-1-(1H-imidazol-4-yl)ethyl]glutathione [cytosol] | several | - | - | -
HMR_5339_REVNo1: (reversible) (No1) | 5.86029e-06 prot_Q8IXJ6 [extracellular] + pmet_HMR_5339_REV [cytosol] => H2O [cytosol] + N-acetyl-S-[2-carboxy-1-(1H-imidazol-4-yl)ethyl]-L-cysteine [cytosol] | several | - | - | -
draw_prot_Q8IXW5 | 69.508 prot_pool [peroxisome] => prot_Q8IXW5 [extracellular] | several | - | RPAP2 | -
HMR_9578No26: (No26) | pmet_HMR_9578 [cytosol] + 1.63399e-06 prot_Q8IXW5 [extracellular] => [protein] [cytosol] + Pi [cytosol] | several | - | - | -
draw_prot_Q8IY17 | 149.994 prot_pool [peroxisome] => prot_Q8IY17 [extracellular] | several | - | PNPLA6 | -
HMR_0633No2: (No2) | pmet_HMR_0633 [cytosol] + 4.69616e-06 prot_Q8IY17 [extracellular] => fatty acid-LD-PC pool [cytosol] + sn-glycerol-3-PC [cytosol] | several | - | - | -
HMR_0645No2: (No2) | 4.69616e-06 prot_Q8IY17 [extracellular] + pmet_HMR_0645 [cytosol] => fatty acid-LD-PE pool [cytosol] + sn-glycerol-3-PE [cytosol] | several | - | - | -
draw_prot_Q8IY26 | 32.1936 prot_pool [peroxisome] => prot_Q8IY26 [extracellular] | several | - | PLPP6 | -
HMR_6545No18: (No18) | pmet_HMR_6545 [cytosol] + 2.86074e-07 prot_Q8IY26 [extracellular] => 1-phosphatidyl-1D-myo-inositol-3-phosphate [cytosol] + Pi [cytosol] | several | - | - | -
HMR_6547No18: (No18) | 2.86074e-07 prot_Q8IY26 [extracellular] + pmet_HMR_6547 [cytosol] => PI pool [cytosol] + Pi [cytosol] | several | - | - | -
HMR_6557No18: (No18) | 2.86074e-07 prot_Q8IY26 [extracellular] + pmet_HMR_6557 [cytosol] => 1-phosphatidyl-1D-myo-inositol-3,4-bisphosphate [cytosol] + Pi [cytosol] | several | - | - | -
HMR_6591No18: (No18) | 2.86074e-07 prot_Q8IY26 [extracellular] + pmet_HMR_6591 [cytosol] => 1-phosphatidyl-1D-myo-inositol-5-phosphate [cytosol] + Pi [cytosol] | several | - | - | -
draw_prot_Q8IY37 | 129.544 prot_pool [peroxisome] => prot_Q8IY37 [extracellular] | several | - | DHX37 | -
HMR_6916No90: (No90) | pmet_HMR_6916 [mitochondria] + 1.25125e-05 prot_Q8IY37 [extracellular] => ATP [mitochondria] + 4 H+ [mitochondria] + H2O [mitochondria] | several | - | - | -
draw_prot_Q8IYK4 | 72.9237 prot_pool [peroxisome] => prot_Q8IYK4 [extracellular] | several | - | COLGALT2 | -
HMR_6984No3: (No3) | pmet_HMR_6984 [cytosol] + 0.00251953 prot_Q8IYK4 [extracellular] => 5-(D-galactosyloxy)-L-lysine-procollagen [cytosol] + UDP [cytosol] | several | - | - | -
draw_prot_Q8IYP9 | 45.9826 prot_pool [peroxisome] => prot_Q8IYP9 [extracellular] | several | - | ZDHHC23 [unknown_623] | -
HMR_1088No41: (No41) | pmet_HMR_1088 [cytosol] + 9.4162e-06 prot_Q8IYP9 [extracellular] => acetyl-CoA [cytosol] + leukotriene E4 [cytosol] | several | - | - | -
HMR_1091No41: (No41) | 9.4162e-06 prot_Q8IYP9 [extracellular] + pmet_HMR_1091 [nucleus] => acetyl-CoA [nucleus] + leukotriene E4 [nucleus] | several | - | - | -
HMR_1088_REVNo41: (reversible) (No41) | 7.21501e-06 prot_Q8IYP9 [extracellular] + pmet_HMR_1088_REV [cytosol] => CoA [cytosol] + N-acetyl-LTE4 [cytosol] | several | - | - | -
HMR_1091_REVNo41: (reversible) (No41) | 7.21501e-06 prot_Q8IYP9 [extracellular] + pmet_HMR_1091_REV [nucleus] => CoA [nucleus] + N-acetyl-LTE4 [nucleus] | several | - | - | -
draw_prot_Q8IZ52 | 85.4668 prot_pool [peroxisome] => prot_Q8IZ52 [extracellular] | several | - | CHPF | -
HMR_7493No2: (No2) | pmet_HMR_7493 [Golgi apparatus] + 0.00245098 prot_Q8IZ52 [extracellular] => chondroitin sulfate E (GalNAc4,6diS-GlcA), precursor 3 [Golgi apparatus] + UDP [Golgi apparatus] | several | - | - | -
HMR_7494No1: (No1) | 0.00245098 prot_Q8IZ52 [extracellular] + pmet_HMR_7494 [Golgi apparatus] => chondroitin sulfate E (GalNAc4,6diS-GlcA), precursor 4 [Golgi apparatus] + UDP [Golgi apparatus] | several | - | - | -
HMR_7495No2: (No2) | 0.00245098 prot_Q8IZ52 [extracellular] + pmet_HMR_7495 [Golgi apparatus] => chondroitin sulfate A (GalNAc4S-GlcA) and B (IdoA2S-GalNAc4S), precursor 2 [Golgi apparatus] + UDP [Golgi apparatus] | several | - | - | -
HMR_7496No1: (No1) | 0.00245098 prot_Q8IZ52 [extracellular] + pmet_HMR_7496 [Golgi apparatus] => chondroitin sulfate A (GalNAc4S-GlcA) and B (IdoA2S-GalNAc4S), precursor 3 [Golgi apparatus] + UDP [Golgi apparatus] | several | - | - | -
HMR_7520No2: (No2) | 0.00245098 prot_Q8IZ52 [extracellular] + pmet_HMR_7520 [Golgi apparatus] => chondroitin sulfate C (GalNAc6S-GlcA), precursor 2 [Golgi apparatus] + UDP [Golgi apparatus] | several | - | - | -
HMR_7521No1: (No1) | 0.00245098 prot_Q8IZ52 [extracellular] + pmet_HMR_7521 [Golgi apparatus] => chondroitin sulfate C (GalNAc6S-GlcA), precursor 3 [Golgi apparatus] + UDP [Golgi apparatus] | several | - | - | -
HMR_7535No2: (No2) | 0.00245098 prot_Q8IZ52 [extracellular] + pmet_HMR_7535 [Golgi apparatus] => chondroitin sulfate D (GlcNAc6S-GlcA2S), precursor 3 [Golgi apparatus] + UDP [Golgi apparatus] | several | - | - | -
HMR_7536No1: (No1) | 0.00245098 prot_Q8IZ52 [extracellular] + pmet_HMR_7536 [Golgi apparatus] => chondroitin sulfate D (GlcNAc6S-GlcA2S), precursor 4 [Golgi apparatus] + UDP [Golgi apparatus] | several | - | - | -
draw_prot_Q8IZD2 | 204.963 prot_pool [peroxisome] => prot_Q8IZD2 [extracellular] | several | - | KMT2E | -
HMR_6975No1: (No1) | pmet_HMR_6975 [cytosol] + 0.0455373 prot_Q8IZD2 [extracellular] => N6-methyl-L-lysine [cytosol] + SAH [cytosol] | several | - | - | -
HMR_6976No1: (No1) | 0.0455373 prot_Q8IZD2 [extracellular] + pmet_HMR_6976 [cytosol] => N6,N6-dimethyl-L-lysine [cytosol] + SAH [cytosol] | several | - | - | -
HMR_6977No1: (No1) | 0.0455373 prot_Q8IZD2 [extracellular] + pmet_HMR_6977 [cytosol] => N6,N6,N6-trimethyl-L-lysine [cytosol] + SAH [cytosol] | several | - | - | -
HMR_8025No1: (No1) | 0.0455373 prot_Q8IZD2 [extracellular] + pmet_HMR_8025 [nucleus] => histone-N6-methyl-L-lysine [nucleus] + SAH [nucleus] | several | - | - | -
HMR_8026No1: (No1) | 0.0455373 prot_Q8IZD2 [extracellular] + pmet_HMR_8026 [nucleus] => N6,N6-dimethyl-L-lysine [nucleus] + SAH [nucleus] | several | - | - | -
HMR_8027No1: (No1) | 0.0455373 prot_Q8IZD2 [extracellular] + pmet_HMR_8027 [nucleus] => N6,N6,N6-trimethyl-L-lysine [nucleus] + SAH [nucleus] | several | - | - | -
draw_prot_Q8IZN3 | 53.3881 prot_pool [peroxisome] => prot_Q8IZN3 [extracellular] | several | - | ZDHHC14 | -
HMR_1088No35: (No35) | pmet_HMR_1088 [cytosol] + 9.4162e-06 prot_Q8IZN3 [extracellular] => acetyl-CoA [cytosol] + leukotriene E4 [cytosol] | several | - | - | -
HMR_1091No35: (No35) | 9.4162e-06 prot_Q8IZN3 [extracellular] + pmet_HMR_1091 [nucleus] => acetyl-CoA [nucleus] + leukotriene E4 [nucleus] | several | - | - | -
HMR_1088_REVNo35: (reversible) (No35) | 7.21501e-06 prot_Q8IZN3 [extracellular] + pmet_HMR_1088_REV [cytosol] => CoA [cytosol] + N-acetyl-LTE4 [cytosol] | several | - | - | -
HMR_1091_REVNo35: (reversible) (No35) | 7.21501e-06 prot_Q8IZN3 [extracellular] + pmet_HMR_1091_REV [nucleus] => CoA [nucleus] + N-acetyl-LTE4 [nucleus] | several | - | - | -
draw_prot_Q8IZV5 | 38.087 prot_pool [peroxisome] => prot_Q8IZV5 [extracellular] | several | - | RDH10 [unknown_624] | -
HMR_9804No3: (No3) | pmet_HMR_9804 [mitochondria] + 0.154321 prot_Q8IZV5 [extracellular] => H+ [mitochondria] + NADPH [mitochondria] + 3-oxopropionyl-CoA [mitochondria] | several | - | - | -
HMR_1098No3: (No3) | 0.154321 prot_Q8IZV5 [extracellular] + pmet_HMR_1098 [cytosol] => 15-oxo-lipoxin A4 [cytosol] + H+ [cytosol] + NADPH [cytosol] | several | - | - | -
HMR_1813No3: (No3) | 0.505051 prot_Q8IZV5 [extracellular] + pmet_HMR_1813 [endoplasmic reticulum] => 5beta-cholestane-3alpha,7alpha,12alpha,24s,25-pentol [endoplasmic reticulum] + NADP+ [endoplasmic reticulum] | several | - | - | -
HMR_6630No2: (No2) | 0.154321 prot_Q8IZV5 [extracellular] + pmet_HMR_6630 [cytosol] => H+ [cytosol] + NADPH [cytosol] + retinal [cytosol] | several | - | - | -
HMR_6632No2: (No2) | 0.154321 prot_Q8IZV5 [extracellular] + pmet_HMR_6632 [endoplasmic reticulum] => H+ [endoplasmic reticulum] + NADPH [endoplasmic reticulum] + retinal [endoplasmic reticulum] | several | - | - | -
HMR_9804_REVNo3: (reversible) (No3) | 0.505051 prot_Q8IZV5 [extracellular] + pmet_HMR_9804_REV [mitochondria] => 3-hydroxypropionyl-CoA [mitochondria] + NADP+ [mitochondria] | several | - | - | -
HMR_1098_REVNo3: (reversible) (No3) | 0.505051 prot_Q8IZV5 [extracellular] + pmet_HMR_1098_REV [cytosol] => 13,14-dihydro-15-oxo-lipoxin A4 [cytosol] + NADP+ [cytosol] | several | - | - | -
HMR_1813_REVNo3: (reversible) (No3) | 0.154321 prot_Q8IZV5 [extracellular] + pmet_HMR_1813_REV [endoplasmic reticulum] => 3alpha,7alpha,12alpha,25-tetrahydroxy-5beta-cholestane-24-one [endoplasmic reticulum] + H+ [endoplasmic reticulum] + NADPH [endoplasmic reticulum] | several | - | - | -
draw_prot_Q8N0V5 | 45.8729 prot_pool [peroxisome] => prot_Q8N0V5 [extracellular] | several | - | GCNT2 | -
draw_prot_Q8N0W3 | 117.622 prot_pool [peroxisome] => prot_Q8N0W3 [extracellular] | several | - | FUK | -
draw_prot_Q8N0X4 | 37.3591 prot_pool [peroxisome] => prot_Q8N0X4 [extracellular] | several | - | CLYBL | -
draw_prot_Q8N0Y7 | 28.7766 prot_pool [peroxisome] => prot_Q8N0Y7 [extracellular] | several | - | PGAM4 | -
HMR_4365No3: (No3) | pmet_HMR_4365 [cytosol] + 0.0750751 prot_Q8N0Y7 [extracellular] => 3-phospho-D-glycerate [cytosol] | several | - | - | -
HMR_4371No3: (No3) | 0.0750751 prot_Q8N0Y7 [extracellular] + pmet_HMR_4371 [cytosol] => 2,3-bisphospho-D-glycerate [cytosol] | several | - | - | -
HMR_4365_REVNo3: (reversible) (No3) | 5.24109e-07 prot_Q8N0Y7 [extracellular] + pmet_HMR_4365_REV [cytosol] => 2-phospho-D-glycerate [cytosol] | several | - | - | -
draw_prot_Q8N142 | 50.2078 prot_pool [peroxisome] => prot_Q8N142 [extracellular] | several | - | ADSSL1 | -
HMR_4042No2: (No2) | pmet_HMR_4042 [cytosol] + 5.05051e-05 prot_Q8N142 [extracellular] => adenylosuccinate [cytosol] + GDP [cytosol] + Pi [cytosol] | several | - | - | -
draw_prot_Q8N1F7 | 93.4875 prot_pool [peroxisome] => prot_Q8N1F7 [extracellular] | several | - | NUP93 | -
HMR_7796No6: (No6) | pmet_HMR_7796 [cytosol] + 7.01459e-10 prot_Q8N1F7 [extracellular] => UTP [nucleus] | several | - | - | -
HMR_7796_REVNo6: (reversible) (No6) | 7.01459e-10 prot_Q8N1F7 [extracellular] + pmet_HMR_7796_REV [nucleus] => UTP [cytosol] | several | - | - | -
draw_prot_Q8N1Q1 | 29.4429 prot_pool [peroxisome] => prot_Q8N1Q1 [extracellular] | several | - | CA13 | -
HMR_3955No6: (No6) | 6.61376e-11 prot_Q8N1Q1 [extracellular] + pmet_HMR_3955 [cytosol] => H+ [cytosol] + HCO3- [cytosol] | several | - | - | -
HMR_5406No6: (No6) | 6.61376e-11 prot_Q8N1Q1 [extracellular] + pmet_HMR_5406 [cytosol] => carbonate [cytosol] | several | - | - | -
HMR_0190No8: (No8) | 6.61376e-11 prot_Q8N1Q1 [extracellular] + pmet_HMR_0190 [cytosol] => ADP [cytosol] + lauric acid [extracellular] + Pi [cytosol] | several | - | - | -
HMR_5406_REVNo6: (reversible) (No6) | 6.61376e-11 prot_Q8N1Q1 [extracellular] + pmet_HMR_5406_REV [cytosol] => CO2 [cytosol] + H2O [cytosol] | several | - | - | -
draw_prot_Q8N2A8 | 28.2724 prot_pool [peroxisome] => prot_Q8N2A8 [extracellular] | several | - | PLD6 | -
HMR_0629No4: (No4) | pmet_HMR_0629 [cytosol] + 2.20109e-08 prot_Q8N2A8 [extracellular] => choline [cytosol] + phosphatidate-LD-PC pool [cytosol] | several | - | - | -
draw_prot_Q8N2K0 | 45.0964 prot_pool [peroxisome] => prot_Q8N2K0 [extracellular] | several | - | ABHD12 | -
HMR_0005No1: (No1) | 0.000245821 prot_Q8N2K0 [extracellular] + pmet_HMR_0005 [cytosol] => fatty acid-LD-TG1 pool [cytosol] + glycerol [cytosol] | several | - | - | -
HMR_0679No1: (No1) | 0.000245821 prot_Q8N2K0 [extracellular] + pmet_HMR_0679 [cytosol] => fatty acid-LD-TG1 pool [cytosol] + glycerol [cytosol] | several | - | - | -
HMR_0680No1: (No1) | 0.000245821 prot_Q8N2K0 [extracellular] + pmet_HMR_0680 [cytosol] => fatty acid-LD-PC pool [cytosol] + glycerol [cytosol] | several | - | - | -
HMR_0681No1: (No1) | 0.000245821 prot_Q8N2K0 [extracellular] + pmet_HMR_0681 [cytosol] => fatty acid-LD-PE pool [cytosol] + glycerol [cytosol] | several | - | - | -
HMR_0682No1: (No1) | 0.000245821 prot_Q8N2K0 [extracellular] + pmet_HMR_0682 [cytosol] => fatty acid-LD-PS pool [cytosol] + glycerol [cytosol] | several | - | - | -
HMR_0683No1: (No1) | 0.000245821 prot_Q8N2K0 [extracellular] + pmet_HMR_0683 [cytosol] => fatty acid-LD-PI pool [cytosol] + glycerol [cytosol] | several | - | - | -
HMR_0684No1: (No1) | 0.000245821 prot_Q8N2K0 [extracellular] + pmet_HMR_0684 [cytosol] => fatty acid-LD-SM pool [cytosol] + glycerol [cytosol] | several | - | - | -
HMR_0010No1: (No1) | 0.000245821 prot_Q8N2K0 [extracellular] + pmet_HMR_0010 [cytosol] => fatty acid-LD-TG1 pool [cytosol] + glycerol [cytosol] | several | - | - | -
draw_prot_Q8N335 | 38.4183 prot_pool [peroxisome] => prot_Q8N335 [extracellular] | several | - | GPD1L | -
HMR_0479No1: (No1) | pmet_HMR_0479 [cytosol] + 1.15741e-06 prot_Q8N335 [extracellular] => NAD+ [cytosol] + sn-glycerol-3-phosphate [cytosol] | several | - | - | -
HMR_0481No1: (No1) | 1.15741e-06 prot_Q8N335 [extracellular] + pmet_HMR_0481 [peroxisome] => NAD+ [peroxisome] + sn-glycerol-3-phosphate [peroxisome] | several | - | - | -
draw_prot_Q8N3E9 | 89.2578 prot_pool [peroxisome] => prot_Q8N3E9 [extracellular] | several | - | PLCD3 | -
HMR_0663No4: (No4) | pmet_HMR_0663 [cytosol] + 3.20513e-07 prot_Q8N3E9 [extracellular] => 1,2-diacylglycerol-LD-PI pool [cytosol] + inositol-1-phosphate [cytosol] | several | - | - | -
HMR_6559No4: (No4) | 3.20513e-07 prot_Q8N3E9 [extracellular] + pmet_HMR_6559 [cytosol] => 1,2-diacylglycerol-LD-TAG pool [cytosol] + D-myo-inositol-1,4,5-trisphosphate [cytosol] | several | - | - | -
HMR_8822No4: (No4) | 3.20513e-07 prot_Q8N3E9 [extracellular] + pmet_HMR_8822 [cytosol] => 1,2-diacylglycerol-LD-TAG pool [cytosol] + 1D-myo-inositol-1,4-bisphosphate [cytosol] | several | - | - | -
HMR_8832No4: (No4) | 3.20513e-07 prot_Q8N3E9 [extracellular] + pmet_HMR_8832 [cytosol] => 1,2-diacylglycerol-LD-TAG pool [cytosol] + inositol-1-phosphate [cytosol] | several | - | - | -
draw_prot_Q8N3J5 | 40.9971 prot_pool [peroxisome] => prot_Q8N3J5 [extracellular] | several | - | PPM1K | -
HMR_9578No43: (No43) | pmet_HMR_9578 [cytosol] + 1.63399e-06 prot_Q8N3J5 [extracellular] => [protein] [cytosol] + Pi [cytosol] | several | - | - | -
draw_prot_Q8N4A0 | 66.6652 prot_pool [peroxisome] => prot_Q8N4A0 [extracellular] | several | - | GALNT4 | -
HMR_7436No6: (No6) | pmet_HMR_7436 [Golgi apparatus] + 8.00512e-05 prot_Q8N4A0 [extracellular] => Tn-antigen [Golgi apparatus] + UDP [Golgi apparatus] | several | - | - | -
draw_prot_Q8N4C8 | 149.821 prot_pool [peroxisome] => prot_Q8N4C8 [extracellular] | several | - | MINK1 | -
HMR_9577No160: (No160) | pmet_HMR_9577 [cytosol] + 1.73611 prot_Q8N4C8 [extracellular] => ADP [cytosol] + phosphoprotein [cytosol] | several | - | - | -
draw_prot_Q8N4Q0 | 40.14 prot_pool [peroxisome] => prot_Q8N4Q0 [extracellular] | several | - | ZADH2 [unknown_625] | -
HMR_3905No3: (No3) | pmet_HMR_3905 [cytosol] + 0.000572492 prot_Q8N4Q0 [extracellular] => acetaldehyde [cytosol] + H+ [cytosol] + NADH [cytosol] | several | - | - | -
HMR_8507No3: (No3) | 0.000572492 prot_Q8N4Q0 [extracellular] + pmet_HMR_8507 [cytosol] => D-lactaldehyde [cytosol] + H+ [cytosol] + NADH [cytosol] | several | - | - | -
HMR_8508No3: (No3) | 0.000572492 prot_Q8N4Q0 [extracellular] + pmet_HMR_8508 [cytosol] => H+ [cytosol] + lactaldehyde [cytosol] + NADH [cytosol] | several | - | - | -
HMR_4202No3: (No3) | 0.000572492 prot_Q8N4Q0 [extracellular] + pmet_HMR_4202 [cytosol] => formaldehyde [cytosol] + H+ [cytosol] + NADH [cytosol] | several | - | - | -
draw_prot_Q8N4T8 | 25.3011 prot_pool [peroxisome] => prot_Q8N4T8 [extracellular] | several | - | CBR4 | -
HMR_9804No4: (No4) | pmet_HMR_9804 [mitochondria] + 1.10668e-06 prot_Q8N4T8 [extracellular] => H+ [mitochondria] + NADPH [mitochondria] + 3-oxopropionyl-CoA [mitochondria] | several | - | - | -
HMR_1098No4: (No4) | 1.10668e-06 prot_Q8N4T8 [extracellular] + pmet_HMR_1098 [cytosol] => 15-oxo-lipoxin A4 [cytosol] + H+ [cytosol] + NADPH [cytosol] | several | - | - | -
HMR_1813No4: (No4) | 1.55183e-06 prot_Q8N4T8 [extracellular] + pmet_HMR_1813 [endoplasmic reticulum] => 5beta-cholestane-3alpha,7alpha,12alpha,24s,25-pentol [endoplasmic reticulum] + NADP+ [endoplasmic reticulum] | several | - | - | -
HMR_9804_REVNo4: (reversible) (No4) | 1.55183e-06 prot_Q8N4T8 [extracellular] + pmet_HMR_9804_REV [mitochondria] => 3-hydroxypropionyl-CoA [mitochondria] + NADP+ [mitochondria] | several | - | - | -
HMR_1098_REVNo4: (reversible) (No4) | 1.55183e-06 prot_Q8N4T8 [extracellular] + pmet_HMR_1098_REV [cytosol] => 13,14-dihydro-15-oxo-lipoxin A4 [cytosol] + NADP+ [cytosol] | several | - | - | -
HMR_1813_REVNo4: (reversible) (No4) | 1.10668e-06 prot_Q8N4T8 [extracellular] + pmet_HMR_1813_REV [endoplasmic reticulum] => 3alpha,7alpha,12alpha,25-tetrahydroxy-5beta-cholestane-24-one [endoplasmic reticulum] + H+ [endoplasmic reticulum] + NADPH [endoplasmic reticulum] | several | - | - | -
draw_prot_Q8N5B7 | 45.7517 prot_pool [peroxisome] => prot_Q8N5B7 [extracellular] | several | - | CERS5 | -
HMR_0750No2: (No2) | pmet_HMR_0750 [cytosol] + 0.00469219 prot_Q8N5B7 [extracellular] => CoA [cytosol] + dihydroceramide pool [cytosol] | several | - | - | -
HMR_0758No2: (No2) | 0.00469219 prot_Q8N5B7 [extracellular] + pmet_HMR_0758 [cytosol] => acyl-CoA-LD-SM pool [cytosol] + sphingosine [cytosol] | several | - | - | -
draw_prot_Q8N5D6 | 40.1269 prot_pool [peroxisome] => prot_Q8N5D6 [extracellular] | several | - | GBGT1 [unknown_626] | -
draw_prot_Q8N5M1 | 32.7721 prot_pool [peroxisome] => prot_Q8N5M1 [extracellular] | several | - | ATPAF2 | -
HMR_6916No117: (No117) | pmet_HMR_6916 [mitochondria] + 1.16713e-06 prot_Q8N5M1 [extracellular] => ATP [mitochondria] + 4 H+ [mitochondria] + H2O [mitochondria] | several | - | - | -
draw_prot_Q8N5Z0 | 47.3513 prot_pool [peroxisome] => prot_Q8N5Z0 [extracellular] | several | - | AADAT [unknown_627] | -
HMR_4197No1: (No1) | pmet_HMR_4197 [mitochondria] + 9.57854e-06 prot_Q8N5Z0 [extracellular] => 2-oxoglutaramate [mitochondria] + alanine [mitochondria] | several | - | - | -
HMR_8564No1: (No1) | 6.31313e-07 prot_Q8N5Z0 [extracellular] + pmet_HMR_8564 [cytosol] => 4-(2-aminophenyl)-2,4-dioxobutanoate [cytosol] + glutamate [cytosol] | several | - | - | -
HMR_4222No1: (No1) | 6.31313e-07 prot_Q8N5Z0 [extracellular] + pmet_HMR_4222 [cytosol] => AKG [cytosol] + kynurenine [cytosol] | several | - | - | -
HMR_4244No1: (No1) | 6.31313e-07 prot_Q8N5Z0 [extracellular] + pmet_HMR_4244 [cytosol] => 4-(2-amino-3-hydroxyphenyl)-2,4-dioxobutanoate [cytosol] + glutamate [cytosol] | several | - | - | -
HMR_4246No1: (No1) | 6.31313e-07 prot_Q8N5Z0 [extracellular] + pmet_HMR_4246 [cytosol] => glutamate [cytosol] + H2O [cytosol] + xanthurenate [cytosol] | several | - | - | -
HMR_4222_REVNo1: (reversible) (No1) | 6.31313e-07 prot_Q8N5Z0 [extracellular] + pmet_HMR_4222_REV [cytosol] => 4-hydroxy-2-quinolinecarboxylic acid [cytosol] + glutamate [cytosol] + H2O [cytosol] | several | - | - | -
HMR_4246_REVNo1: (reversible) (No1) | 6.31313e-07 prot_Q8N5Z0 [extracellular] + pmet_HMR_4246_REV [cytosol] => 3-hydroxy-L-kynurenine [cytosol] + AKG [cytosol] | several | - | - | -
draw_prot_Q8N6G5 | 62.5715 prot_pool [peroxisome] => prot_Q8N6G5 [extracellular] | several | - | CSGALNACT2 [unknown_628] | -
HMR_7206No2: (No2) | pmet_HMR_7206 [Golgi apparatus] + 8.00512e-05 prot_Q8N6G5 [extracellular] => chondroitin sulfate precursor (GalNAc-GlcA-(Gal)2-Xyl-L-Ser (protein)) [Golgi apparatus] + UDP [Golgi apparatus] | several | - | - | -
HMR_7494No4: (No4) | 0.000298686 prot_Q8N6G5 [extracellular] + pmet_HMR_7494 [Golgi apparatus] => chondroitin sulfate E (GalNAc4,6diS-GlcA), precursor 4 [Golgi apparatus] + UDP [Golgi apparatus] | several | - | - | -
HMR_7496No4: (No4) | 0.000298686 prot_Q8N6G5 [extracellular] + pmet_HMR_7496 [Golgi apparatus] => chondroitin sulfate A (GalNAc4S-GlcA) and B (IdoA2S-GalNAc4S), precursor 3 [Golgi apparatus] + UDP [Golgi apparatus] | several | - | - | -
HMR_7521No4: (No4) | 0.000298686 prot_Q8N6G5 [extracellular] + pmet_HMR_7521 [Golgi apparatus] => chondroitin sulfate C (GalNAc6S-GlcA), precursor 3 [Golgi apparatus] + UDP [Golgi apparatus] | several | - | - | -
HMR_7536No4: (No4) | 0.000298686 prot_Q8N6G5 [extracellular] + pmet_HMR_7536 [Golgi apparatus] => chondroitin sulfate D (GlcNAc6S-GlcA2S), precursor 4 [Golgi apparatus] + UDP [Golgi apparatus] | several | - | - | -
draw_prot_Q8N6T7 | 39.1187 prot_pool [peroxisome] => prot_Q8N6T7 [extracellular] | several | - | SIRT6 | -
HMR_5336No2: (No2) | pmet_HMR_5336 [cytosol] + 1.66135e-07 prot_Q8N6T7 [extracellular] => glutamate [cytosol] + glycine [cytosol] + S-[2-carboxy-1-(1H-imidazol-4-yl)ethyl]-L-cysteine [cytosol] | several | - | - | -
HMR_5339No2: (No2) | 1.66135e-07 prot_Q8N6T7 [extracellular] + pmet_HMR_5339 [cytosol] => acetate [cytosol] + S-[2-carboxy-1-(1H-imidazol-4-yl)ethyl]-L-cysteine [cytosol] | several | - | - | -
HMR_5340No2: (No2) | 1.66135e-07 prot_Q8N6T7 [extracellular] + pmet_HMR_5340 [cytosol] => NH4+ [cytosol] + S-[2-carboxy-1-(1H-imidazol-4-yl)ethyl]-3-thiolactate [cytosol] | several | - | - | -